Prokaryote_Universal (emmamglass/reconstructor): L-proline biosynthesis IV
Organism: an organism or community that the file does not name
6 reactions.
The model file names no subsystems; reactions are grouped by the subsystem or pathway that their identifiers have in BiGG, VMH, KEGG or MetaCyc, so a group may be only a fragment of its pathway.

- 2-Oxoglutarate + Ornithine ⇌ L-Glutamate + 2-Oxo-5-aminovalerate in the cytosol. 2,5-Diaminopentanoate:2-oxoglutarate aminotransferase (EC 2.6.1.8), no gene assigned.
- 2-Oxoglutarate + Ornithine ⇌ L-Glutamate + 2-Oxo-5-aminovalerate in the cytosol. 2,5-Diaminopentanoate:2-oxoglutarate aminotransferase (EC 2.6.1.8), no gene assigned.
- 2-Oxo-5-aminovalerate → H2O + 1-Pyrroline 2-carboxylate in the cytosol. R03249, no gene assigned.
- L-Proline + NAD(P)+ ⇌ H+ + 1-Pyrroline 2-carboxylate + NADH-P-OR-NOP in the cytosol. Pyrroline-2-Carboxylate Reductase (EC 1.5.1.1, 1.5.1.49), no gene assigned.
- NADP + L-Proline ⇌ NADPH + H+ + 1-Pyrroline 2-carboxylate in the cytosol. Pyrroline-2-Carboxylate Reductase (EC 1.5.1.1, 1.5.1.21), no gene assigned.
- NAD + L-Proline ⇌ NADH + H+ + 1-Pyrroline 2-carboxylate in the cytosol. Pyrroline-2-Carboxylate Reductase (EC 1.5.1.1), no gene assigned.